Pre-synaptic neuron GSMM (SchroederLabWSU/ecMMU1868-TPS): CoA synthesis
Organism: Mus musculus
26 reactions and 10 genes.

1. ATP:pantetheine 4'-phosphotransferase, EC 2.7.1.33, 2.7.1.34
   Adenosine Triphosphate + 6.32062 prot_Q3UWJ1 + Pantetheine => Adenosine Diphosphate + Proton + Pantetheine 4-Phosphate  (cytoplasm)
   Genes: Pank3
   Rhea 22472, 22473; KEGG R02971; MetaNetX MNXR95885

2. Pyrophasphatase (dephospho-CoA) (reversible), EC 3.6.1.9
   Adenosine Monophosphate + 2 Proton + Pantetheine 4-Phosphate + 0.0103326 prot_A0A1W2P6R0 => Dephospho Coenzyme A + Water  (cytoplasm)
   Genes: Enpp3
   KEGG R03036; MetaNetX MNXR97763

3. Dephospho-CoA kinase, EC 2.7.1.24
   Adenosine Triphosphate + Dephospho Coenzyme A + 3.5501 prot_Q9DBL7 => Adenosine Diphosphate + Coenzyme A + Proton  (cytoplasm)
   Genes: Coasy
   Rhea 18245, 18246; KEGG R00130; MetaNetX MNXR97762

4. Pyrophasphatase (dephospho-CoA), EC 3.6.1.9
   Dephospho Coenzyme A + Water + 0.0066143 prot_A0A1W2P6R0 => Adenosine Monophosphate + 2 Proton + Pantetheine 4-Phosphate  (cytoplasm)
   Genes: Enpp3
   KEGG R03036; MetaNetX MNXR97763

5. Pyrophasphatase (dephospho-CoA) (reversible), EC 3.6.1.9
   Adenosine Monophosphate + 2 Proton + Pantetheine 4-Phosphate + 2106.31 prot_A0A0R4J1Q7 => Dephospho Coenzyme A + Water  (cytoplasm)
   Genes: Enpp1
   KEGG R03036; MetaNetX MNXR97763

6. Pyrophasphatase (dephospho-CoA), EC 3.6.1.9
   Dephospho Coenzyme A + Water + 2106.31 prot_A0A0R4J1Q7 => Adenosine Monophosphate + 2 Proton + Pantetheine 4-Phosphate  (cytoplasm)
   Genes: Enpp1
   KEGG R03036; MetaNetX MNXR97763

7. Pantetheine-phosphate adenylyltransferase, EC 2.7.7.3
   Adenosine Triphosphate + Proton + Pantetheine 4-Phosphate + 3.5501 prot_Q9DBL7 => Dephospho Coenzyme A + Diphosphate  (cytoplasm)
   Genes: Coasy
   Rhea 19801, 19802; KEGG R03035; MetaNetX MNXR95892

8. ATP:pantetheine 4'-phosphotransferase, EC 2.7.1.33, 2.7.1.34
   Adenosine Triphosphate + 0.220412 prot_V9GX56 + Pantetheine => Adenosine Diphosphate + Proton + Pantetheine 4-Phosphate  (cytoplasm)
   Genes: Pank2
   Rhea 22472, 22473; KEGG R02971; MetaNetX MNXR95885

9. ATP:pantetheine 4'-phosphotransferase, EC 2.7.1.33, 2.7.1.34
   Adenosine Triphosphate + 0.0339941 prot_A0A494B9A0 + Pantetheine => Adenosine Diphosphate + Proton + Pantetheine 4-Phosphate  (cytoplasm)
   Genes: Pank1
   Rhea 22472, 22473; KEGG R02971; MetaNetX MNXR95885

10. ATP:pantetheine 4'-phosphotransferase, EC 2.7.1.33, 2.7.1.34
   Adenosine Triphosphate + 3.64177 prot_F7B6K4 + Pantetheine => Adenosine Diphosphate + Proton + Pantetheine 4-Phosphate  (cytoplasm)
   Genes: Pank4
   Rhea 22472, 22473; KEGG R02971; MetaNetX MNXR95885

11. Pyrophasphatase (dephospho-CoA, extracellular), EC 3.6.1.9
   Dephospho Coenzyme A [extracellular] + Water [extracellular] + 0.912804 prot_standard [cytoplasm] => Adenosine Monophosphate [extracellular] + 2 Proton [extracellular] + Pantetheine 4-Phosphate [extracellular]
   KEGG R03036; MetaNetX MNXR97763

12. Phosphatase, Extracellular, EC 3.1.3.-
   Water [extracellular] + Pantetheine 4-Phosphate [extracellular] + 0.912804 prot_standard [cytoplasm] => Orthophosphate [extracellular] + Pantetheine [extracellular]
   KEGG R10748; MetaNetX MNXR102343

13. Pantothenate kinase, EC 2.7.1.33
   Adenosine Triphosphate + (R)-Pantothenate + 6.32062 prot_Q3UWJ1 => D-4-Phosphopantothenate + Adenosine Diphosphate + Proton  (cytoplasm)
   Genes: Pank3
   Rhea 16373, 16374; KEGG R03018; MetaNetX MNXR103050

14. Phosphopantothenate-cysteine ligase, EC 6.3.2.5
   D-4-Phosphopantothenate + Cytidine-5'-Triphosphate + L-Cysteine + 3.23697 prot_Q8VDG5 => N-((R)-4-Phosphopantothenoyl)-L-Cysteine + Cytidine 5'-Monophosphate + Proton + Diphosphate  (cytoplasm)
   Genes: Ppcs
   Rhea 19397, 19398; KEGG R04231; MetaNetX MNXR103119

15. Phosphopantothenoylcysteine decarboxylase, EC 4.1.1.36
   N-((R)-4-Phosphopantothenoyl)-L-Cysteine + Proton + 22.677 prot_A0A1L1SQ26 => Carbon Dioxide + Pantetheine 4-Phosphate  (cytoplasm)
   Genes: Ppcdc
   Rhea 16793, 16794; KEGG R03269; MetaNetX MNXR103098

16. 4'-Phosphopantothenate:L-cysteine ligase, EC 6.3.2.5
   D-4-Phosphopantothenate + Adenosine Triphosphate + L-Cysteine + 3.23697 prot_Q8VDG5 => N-((R)-4-Phosphopantothenoyl)-L-Cysteine + Adenosine Monophosphate + Proton + Diphosphate  (cytoplasm)
   Genes: Ppcs
   Rhea 25156, 25157; KEGG R04230; MetaNetX MNXR103120

17. Pantothenate kinase, EC 2.7.1.33
   Adenosine Triphosphate + (R)-Pantothenate + 0.303141 prot_V9GX56 => D-4-Phosphopantothenate + Adenosine Diphosphate + Proton  (cytoplasm)
   Genes: Pank2
   Rhea 16373, 16374; KEGG R03018; MetaNetX MNXR103050

18. Pantothenate kinase, EC 2.7.1.33
   Adenosine Triphosphate + (R)-Pantothenate + 0.0632518 prot_A0A494B9A0 => D-4-Phosphopantothenate + Adenosine Diphosphate + Proton  (cytoplasm)
   Genes: Pank1
   Rhea 16373, 16374; KEGG R03018; MetaNetX MNXR103050

19. Pantothenate kinase, EC 2.7.1.33
   Adenosine Triphosphate + (R)-Pantothenate + 2.30762 prot_F7B6K4 => D-4-Phosphopantothenate + Adenosine Diphosphate + Proton  (cytoplasm)
   Genes: Pank4
   Rhea 16373, 16374; KEGG R03018; MetaNetX MNXR103050

20. ATP:pantothenate 4-phosphotransferase Pantothenate and CoA biosynthesis EC:2.7.1.33, EC 2.7.1.34
   Adenosine Triphosphate [mitochondrion] + 6.32062 prot_Q3UWJ1 [cytoplasm] + Pantetheine [mitochondrion] => Adenosine Diphosphate [mitochondrion] + Proton [mitochondrion] + Pantetheine 4-Phosphate [mitochondrion]
   Genes: Pank3
   Rhea 22472, 22473; KEGG R02971; MetaNetX MNXR95885

21. Panthetheine phosphate adenylyltransferase, EC 2.7.7.3
   Adenosine Triphosphate [mitochondrion] + Proton [mitochondrion] + Pantetheine 4-Phosphate [mitochondrion] + 3.5501 prot_Q9DBL7 [cytoplasm] => Dephospho Coenzyme A [mitochondrion] + Diphosphate [mitochondrion]
   Genes: Coasy
   Rhea 19801, 19802; KEGG R03035; MetaNetX MNXR95892

22. Dephospho CoA kinase  mitochondrial, EC 2.7.1.24
   Adenosine Triphosphate [mitochondrion] + Dephospho Coenzyme A [mitochondrion] + 3.5501 prot_Q9DBL7 [cytoplasm] => Adenosine Diphosphate [mitochondrion] + Coenzyme A [mitochondrion] + Proton [mitochondrion]
   Genes: Coasy
   Rhea 18245, 18246; KEGG R00130; MetaNetX MNXR97762

23. ATP:pantothenate 4-phosphotransferase Pantothenate and CoA biosynthesis EC:2.7.1.33, EC 2.7.1.34
   Adenosine Triphosphate [mitochondrion] + 0.220412 prot_V9GX56 [cytoplasm] + Pantetheine [mitochondrion] => Adenosine Diphosphate [mitochondrion] + Proton [mitochondrion] + Pantetheine 4-Phosphate [mitochondrion]
   Genes: Pank2
   Rhea 22472, 22473; KEGG R02971; MetaNetX MNXR95885

24. ATP:pantothenate 4-phosphotransferase Pantothenate and CoA biosynthesis EC:2.7.1.33, EC 2.7.1.34
   Adenosine Triphosphate [mitochondrion] + 0.0339941 prot_A0A494B9A0 [cytoplasm] + Pantetheine [mitochondrion] => Adenosine Diphosphate [mitochondrion] + Proton [mitochondrion] + Pantetheine 4-Phosphate [mitochondrion]
   Genes: Pank1
   Rhea 22472, 22473; KEGG R02971; MetaNetX MNXR95885

25. ATP:pantothenate 4-phosphotransferase Pantothenate and CoA biosynthesis EC:2.7.1.33, EC 2.7.1.34
   Adenosine Triphosphate [mitochondrion] + 3.64177 prot_F7B6K4 [cytoplasm] + Pantetheine [mitochondrion] => Adenosine Diphosphate [mitochondrion] + Proton [mitochondrion] + Pantetheine 4-Phosphate [mitochondrion]
   Genes: Pank4
   Rhea 22472, 22473; KEGG R02971; MetaNetX MNXR95885

26. 3-hydroxyisobutyryl-Coenzyme A hydrolase (mitochondrial), EC 3.1.2.4
   3-Hydroxypropanoyl Coenzyme A [mitochondrion] + Water [mitochondrion] + 0.0361257 prot_E0CX19 [cytoplasm] => 3-Hydroxypropionate [mitochondrion] + Coenzyme A [mitochondrion] + Proton [mitochondrion]
   Genes: Hibch
   KEGG R03158; MetaNetX MNXR94900